A KEGG organism pathway
Organism: Klebsiella pneumoniae blaNDM-1 (Prokaryotes > Bacteria > Enterobacteria > Klebsiella)
Projected from a reference pathway through KEGG orthologs, so not all of it need apply to this organism.

## Reaction sequence 1
1) D-Galactose <=> alpha-D-Galactose (R10619, EC 5.1.3.3). Catalysed by aldose 1-epimerase: galM (FH42_24860).
2) alpha-D-Galactose => alpha-D-Galactose 1-phosphate. ATP + alpha-D-Galactose <=> ADP + alpha-D-Galactose 1-phosphate (R01092, EC 2.7.1.6). Catalysed by galactokinase: FH42_24865.
3) alpha-D-Galactose 1-phosphate + UDP-glucose <=> UDP-alpha-D-galactose + D-Glucose 1-phosphate. UDP-glucose + alpha-D-Galactose 1-phosphate <=> D-Glucose 1-phosphate + UDP-alpha-D-galactose (R00955, EC 2.7.7.12). Catalysed by UDPglucose--hexose-1-phosphate uridylyltransferase: FH42_24870.
4) UDP-alpha-D-galactose <=> UDP-glucose. UDP-glucose <=> UDP-alpha-D-galactose (R00291, EC 5.1.3.2). Catalysed by UDP-glucose 4-epimerase: FH42_24875.

## Reaction sequence 2
1) D-Galactonate => 2-Dehydro-3-deoxy-D-galactonate. D-Galactonate <=> 2-Dehydro-3-deoxy-D-galactonate + H2O (R03033, EC 4.2.1.6). Catalysed by galactonate dehydratase: FH42_16865.
2) 2-Dehydro-3-deoxy-D-galactonate => 2-Dehydro-3-deoxy-6-phospho-D-galactonate. ATP + 2-Dehydro-3-deoxy-D-galactonate <=> ADP + 2-Dehydro-3-deoxy-6-phospho-D-galactonate (R03387, EC 2.7.1.58). Catalysed by 2-dehydro-3-deoxygalactonokinase: FH42_16875, FH42_20510.
3) 2-Dehydro-3-deoxy-6-phospho-D-galactonate => D-Glyceraldehyde 3-phosphate. 2-Dehydro-3-deoxy-6-phospho-D-galactonate <=> Pyruvate + D-Glyceraldehyde 3-phosphate (R01064, EC 4.1.2.21). Catalysed by 2-dehydro-3-deoxyphosphogalactonate aldolase: FH42_16870, FH42_20515.
4) D-Glyceraldehyde 3-phosphate => 3-Phospho-D-glyceroyl phosphate. D-Glyceraldehyde 3-phosphate + Orthophosphate + NAD+ <=> 3-Phospho-D-glyceroyl phosphate + NADH + H+ (R01061, EC 1.2.1.12). Catalysed by glyceraldehyde 3-phosphate dehydrogenase (phosphorylating): FH42_01800, FH42_03415, FH42_04570.
5) 3-Phospho-D-glyceroyl phosphate => 3-Phospho-D-glycerate. ATP + 3-Phospho-D-glycerate <=> ADP + 3-Phospho-D-glyceroyl phosphate (R01512, EC 2.7.2.3). Catalysed by phosphoglycerate kinase: FH42_12745.

## Further reactions
- UDP-alpha-D-galactose <=> UDP-alpha-D-galactofuranose (R00505, EC 5.4.99.9). Catalysed by UDP-galactopyranose mutase: FH42_08565.
- D-Tagatose <=> D-Tagatose 6-phosphate. ATP + D-Tagatose <=> ADP + D-Tagatose 6-phosphate (R02927, EC 2.7.1.101). Catalysed by tagatose kinase: FH42_14005.
- D-Tagatose 6-phosphate <=> D-Tagatose 1,6-bisphosphate. D-Tagatose 6-phosphate + ATP <=> D-Tagatose 1,6-bisphosphate + ADP (R03236, EC 2.7.1.11). Catalysed by 6-phosphofructokinase 1: FH42_17470, FH42_17315; 6-phosphofructokinase 2: FH42_07030.
- D-Tagatose 1,6-bisphosphate <=> Glycerone phosphate + D-Glyceraldehyde 3-phosphate (R01069, EC 4.1.2.40). Catalysed by tagatose 1,6-diphosphate aldolase GatY/KbaY: kbaY (FH42_14015); D-tagatose-1,6-bisphosphate aldolase subunit GatZ/KbaZ: FH42_14035.
- D-Tagatose 6-phosphate <=> D-Tagatose 1,6-bisphosphate. CTP + D-Tagatose 6-phosphate <=> CDP + D-Tagatose 1,6-bisphosphate (R03237, EC 2.7.1.11). Catalysed by 6-phosphofructokinase 1: FH42_17470, FH42_17315; 6-phosphofructokinase 2: FH42_07030.
- D-Tagatose 6-phosphate <=> D-Tagatose 1,6-bisphosphate. UTP + D-Tagatose 6-phosphate <=> UDP + D-Tagatose 1,6-bisphosphate (R03238, EC 2.7.1.11). Catalysed by 6-phosphofructokinase 1: FH42_17470, FH42_17315; 6-phosphofructokinase 2: FH42_07030.
- D-Tagatose 6-phosphate <=> D-Tagatose 1,6-bisphosphate. ITP + D-Tagatose 6-phosphate <=> IDP + D-Tagatose 1,6-bisphosphate (R03239, EC 2.7.1.11). Catalysed by 6-phosphofructokinase 1: FH42_17470, FH42_17315; 6-phosphofructokinase 2: FH42_07030.
- Galactitol => Galactitol 1-phosphate. Galactitol + Protein N(pi)-phospho-L-histidine <=> Galactitol 1-phosphate + Protein histidine (R05570, EC 2.7.1.200). Catalysed by galactitol PTS system EIIA component: FH42_14040; galactitol PTS system EIIB component: FH42_14045; galactitol PTS system EIIC component: gatC (FH42_22165), FH42_14050.
- Galactitol 1-phosphate => D-Tagatose 6-phosphate. Galactitol 1-phosphate + NAD+ <=> D-Tagatose 6-phosphate + NADH + H+ (R05571, EC 1.1.1.251). Catalysed by galactitol-1-phosphate 5-dehydrogenase: FH42_14055.
- Lactose => alpha-D-Glucose + D-Galactose. Lactose + H2O <=> alpha-D-Glucose + D-Galactose (R01678, EC 3.2.1.23). Catalysed by beta-galactosidase: lacZ (FH42_03980).
- alpha-D-Glucose <=> alpha-D-Glucose 6-phosphate. ATP + alpha-D-Glucose <=> ADP + alpha-D-Glucose 6-phosphate (R01786, EC 2.7.1.2). Catalysed by glucokinase: glk (FH42_09805).
- Galactan => D-Galactose. Galactan + H2O <=> D-Galactose + Galactan (R01105, EC 3.2.1.23). Catalysed by beta-galactosidase: lacZ; beta-galactosidase: FH42_23095, FH42_19430.
- alpha-D-Galactosyl-(1->3)-1D-myo-inositol <=> D-Galactose + myo-Inositol. alpha-D-Galactosyl-(1->3)-1D-myo-inositol + H2O <=> myo-Inositol + D-Galactose (R01194, EC 3.2.1.22). Catalysed by alpha-galactosidase: FH42_18875; alpha-galactosidase: FH42_17370.
- Raffinose => Sucrose. Raffinose + H2O <=> D-Galactose + Sucrose (R01103, EC 3.2.1.22). Catalysed by alpha-galactosidase: FH42_18875; alpha-galactosidase: FH42_17370.
- Sucrose => D-Glucose + D-Fructose. Sucrose + H2O <=> D-Fructose + D-Glucose (R00801, EC 3.2.1.20, 3.2.1.26). Catalysed by alpha-glucosidase: FH42_22640, FH42_25315; beta-fructofuranosidase: FH42_23520, FH42_12270.
- Raffinose => Melibiose. Raffinose + H2O <=> Melibiose + D-Fructose (R02410, EC 3.2.1.26). Catalysed by beta-fructofuranosidase: FH42_23520, FH42_12270.
- Melibiose => D-Galactose + D-Glucose. Melibiose + H2O <=> D-Galactose + D-Glucose (R01101, EC 3.2.1.22). Catalysed by alpha-galactosidase: FH42_18875; alpha-galactosidase: FH42_17370.
- Stachyose => D-Galactose + Raffinose. Stachyose + H2O <=> Raffinose + D-Galactose (R03634, EC 3.2.1.22). Catalysed by alpha-galactosidase: FH42_18875; alpha-galactosidase: FH42_17370.
- Stachyose => D-Gal alpha 1->6D-Gal alpha 1->6D-Glucose. Stachyose + H2O <=> D-Gal alpha 1->6D-Gal alpha 1->6D-Glucose + D-Fructose (R03635, EC 3.2.1.26). Catalysed by beta-fructofuranosidase: FH42_23520, FH42_12270.
- D-Gal alpha 1->6D-Gal alpha 1->6D-Glucose => Melibiose + D-Galactose. D-Gal alpha 1->6D-Gal alpha 1->6D-Glucose + H2O <=> D-Galactose + Melibiose (R05549, EC 3.2.1.22). Catalysed by alpha-galactosidase: FH42_18875; alpha-galactosidase: FH42_17370.
- D-Glucose 1-phosphate <=> UDP-glucose. UTP + D-Glucose 1-phosphate <=> Diphosphate + UDP-glucose (R00289, EC 2.7.7.9). Catalysed by UTP--glucose-1-phosphate uridylyltransferase: FH42_08690, FH42_07130.
- D-Glucose 1-phosphate <=> alpha-D-Glucose 6-phosphate (R00959, EC 5.4.2.2). Catalysed by phosphoglucomutase: FH42_24595.
- 3-beta-D-Galactosyl-sn-glycerol <=> Glycerol + D-Galactose. 3-beta-D-Galactosyl-sn-glycerol + H2O <=> D-Galactose + Glycerol (R01104, EC 3.2.1.22). Catalysed by alpha-galactosidase: FH42_18875; alpha-galactosidase: FH42_17370.
- Epimelibiose <=> D-Mannose + D-Galactose. Epimelibiose + H2O <=> D-Mannose + D-Galactose (R01329, EC 3.2.1.22). Catalysed by alpha-galactosidase: FH42_18875; alpha-galactosidase: FH42_17370.
- Melibiitol <=> D-Sorbitol + D-Galactose. Melibiitol + H2O <=> D-Sorbitol + D-Galactose (R02926, EC 3.2.1.22). Catalysed by alpha-galactosidase: FH42_18875; alpha-galactosidase: FH42_17370.

## Compounds on the reference map, across all species
UDP-glucose; D-Glucose; UDP-alpha-D-galactose; D-Fructose 6-phosphate; Sucrose; D-Fructose; D-Glucose 1-phosphate; Glycerone phosphate; Glycerol; D-Glyceraldehyde 3-phosphate; D-Galactose; myo-Inositol; D-Mannose; Lactose; alpha-D-Glucose; alpha-D-Galactose 1-phosphate; Raffinose; D-Glyceraldehyde; alpha-D-Glucose 6-phosphate; D-Sorbitol; D-Tagatose; D-Galactonate; alpha-D-Galactose; D-Tagatose 6-phosphate; D-Galactose 6-phosphate; N-Acetyl-D-galactosamine; 2-Dehydro-3-deoxy-D-galactonate; alpha-D-Galactosyl-(1->3)-1D-myo-inositol; 2-Dehydro-3-deoxy-6-phospho-D-galactonate; Stachyose; Galactitol; D-Galactosamine; D-Galactono-1,5-lactone; D-Galactono-1,4-lactone; UDP-alpha-D-galactofuranose; D-Tagatose 1,6-bisphosphate; Lactose 6'-phosphate; Melibiitol; Epimelibiose; 3-beta-D-Galactosyl-sn-glycerol; Melibiose; D-Gal alpha 1->6D-Gal alpha 1->6D-Glucose; Galactan; Galactitol 1-phosphate; N-Acetyl-D-galactosamine 6-phosphate; D-Galactosamine 6-phosphate

The pathway described above: Galactose metabolism - Klebsiella pneumoniae blaNDM-1
KEGG pathway kpb00052
Class: Metabolism > Carbohydrate metabolism

## Modules complete in this genome
- Galactonate degradation, De Ley-Doudoroff pathway, galactonate => glycerate-3P (M00552)
- Galactose degradation, Leloir pathway, galactose => alpha-D-glucose-1P (M00632)
- UDP-Gal biosynthesis, Gal => UDP-Gal (M00554)
- UDP-Galf biosynthesis, UDP-Glc => UDP-Galf (M01004)

## Related pathways
- Glycolysis / Gluconeogenesis; Pentose phosphate pathway; Pentose and glucuronate interconversions; Fructose and mannose metabolism; Amino sugar and nucleotide sugar metabolism
